JX_bin_33_pep (JianfengLiu1/Biohydrogen_GEMs_iMeta): Methionine Metabolism
Organism: an organism or community that the file does not name
13 reactions and 4 genes.
The model file names no subsystems; reactions are grouped by the subsystem or pathway that their identifiers have in BiGG, VMH, KEGG or MetaCyc, so a group may be only a fragment of its pathway.

reaction | equation | compartment | EC | gene rule | PMID
AHCYSNS: S-adenosylhomocysteine nucleosidase | S-Adenosyl-L-homocysteine + H2O => Adenine + S-Ribosyl-L-homocysteine | cytosol | 3.2.2.9 | - | -
AHCi: Adenosylhomocysteinase | S-Adenosyl-L-homocysteine + H2O <=> Adenosine + L-Homocysteine | cytosol | 3.3.1.1 | JX_bin_33_GM000412 | -
CYSTS: Cystathionine beta synthase | L-Homocysteine + L-Serine => L-Cystathionine + H2O | cytosol | 4.2.1.22 | - | -
CYSTGL: Cystathionine g lyase | L-Cystathionine + H2O => 2-Oxobutanoate + L-Cysteine + Ammonium | cytosol | 4.4.1.1 | - | -
MS_1 | L-Homocysteine + 5 Methyltetrahydropteroyltri L glutamate C25H36N8O12 <=> Tetrahydropteroyltri L glutamate C24H34N8O12 + L-Methionine | cytosol | - | - | -
METAT: Methionine adenosyltransferase | ATP + H2O + L-Methionine => S-Adenosyl-L-methionine + Phosphate + Diphosphate | cytosol | 2.5.1.6 | JX_bin_33_GM000859 | -
METOX1s: Methionine oxidation (spontaneous) | Hydrogen peroxide + L-Methionine => H2O + L-Methionine Sulfoxide | cytosol | - | none (spontaneous) | -
METSOXR1: L-methionine-S-oxide reductase | L-Methionine Sulfoxide + Reduced thioredoxin => H2O + L-Methionine + Oxidized thioredoxin | cytosol | 1.8.4.13, 1.8.4.14 | JX_bin_33_GM000409 or JX_bin_33_GM001208 | -
METOX2s: Methionine oxidation 2 (spontaneous) | Hydrogen peroxide + L-Methionine => H2O + L-methionine-R-sulfoxide | cytosol | - | none (spontaneous) | -
METSOXR2: L-methionine-R-sulfoxide reductase | L-methionine-R-sulfoxide + Reduced thioredoxin => H2O + L-Methionine + Oxidized thioredoxin | cytosol | 1.8.4.14 | JX_bin_33_GM000409 | -
METS: Methionine synthase | 5-Methyltetrahydrofolate + L-Homocysteine => H+ + L-Methionine + 5,6,7,8-Tetrahydrofolate | cytosol | 2.1.1.13 | - | -
HSST: Homoserine O-succinyltransferase | L-Homoserine + Succinyl-CoA => O-Succinyl-L-homoserine + CoA | cytosol | 2.3.1.46 | - | -
SHSL2r: O-succinylhomoserine lyase (H2S) | Hydrogen sulfide + O-Succinyl-L-homoserine => H+ + L-Homocysteine + Succinate | cytosol | 2.5.1.-, 2.5.1.48 | - | -

Genes: JX_bin_33_GM000412, JX_bin_33_GM000859, JX_bin_33_GM000409, JX_bin_33_GM001208